Pathway: Biosynthesis of cofactors - Psychrobacillus sp. INOP01
KEGG pathway psyb01240
Organism: Psychrobacillus sp. INOP01 (Prokaryotes > Bacteria > Bacilli > Psychrobacillus)
Derived from the reference map by orthology, which does not show that the pathway is active here.
Class: Pathway map

## Riboflavin biosynthesis, plants and bacteria, GTP => riboflavin/FMN/FAD (module M00125, complete in this genome)
1) GTP => 2,5-Diamino-6-(5-phospho-D-ribosylamino)pyrimidin-4(3H)-one. GTP + 4 H2O <=> Formate + 2,5-Diamino-6-(5-phospho-D-ribosylamino)pyrimidin-4(3H)-one + 2 Orthophosphate (R00425, EC 3.5.4.25). Catalysed by GTP cyclohydrolase II: KD050_02885; 3,4-dihydroxy 2-butanone 4-phosphate synthase / GTP cyclohydrolase II: ribB (KD050_18075).
2) 2,5-Diamino-6-(5-phospho-D-ribosylamino)pyrimidin-4(3H)-one => 5-Amino-6-(5'-phosphoribosylamino)uracil. 2,5-Diamino-6-(5-phospho-D-ribosylamino)pyrimidin-4(3H)-one + H2O <=> 5-Amino-6-(5'-phosphoribosylamino)uracil + Ammonia (R03459, EC 3.5.4.26). Catalysed by diaminohydroxyphosphoribosylaminopyrimidine deaminase / 5-amino-6-(5-phosphoribosylamino)uracil reductase: ribD (KD050_02880).
3) 5-Amino-6-(5'-phosphoribosylamino)uracil => 5-Amino-6-(5'-phospho-D-ribitylamino)uracil. 5-Amino-6-(5'-phospho-D-ribitylamino)uracil + NADP+ <=> 5-Amino-6-(5'-phosphoribosylamino)uracil + NADPH + H+ (R03458, EC 1.1.1.193). Catalysed by diaminohydroxyphosphoribosylaminopyrimidine deaminase / 5-amino-6-(5-phosphoribosylamino)uracil reductase: ribD.
4) 5-Amino-6-(5'-phospho-D-ribitylamino)uracil => 5-Amino-6-(1-D-ribitylamino)uracil. 5-Amino-6-(5'-phospho-D-ribitylamino)uracil + H2O <=> 5-Amino-6-(1-D-ribitylamino)uracil + Orthophosphate (R07280, EC 3.1.3.104). Catalysed by 5-amino-6-(5-phospho-D-ribitylamino)uracil phosphatase: KD050_16325.
5) New starting compound: D-Ribulose 5-phosphate => L-3,4-Dihydroxybutan-2-one 4-phosphate. D-Ribulose 5-phosphate <=> L-3,4-Dihydroxybutan-2-one 4-phosphate + Formate (R07281, EC 4.1.99.12). Catalysed by 3,4-dihydroxy 2-butanone 4-phosphate synthase: ribB.
6) 5-Amino-6-(1-D-ribitylamino)uracil + L-3,4-Dihydroxybutan-2-one 4-phosphate => 6,7-Dimethyl-8-(D-ribityl)lumazine. 5-Amino-6-(1-D-ribitylamino)uracil + L-3,4-Dihydroxybutan-2-one 4-phosphate <=> 6,7-Dimethyl-8-(D-ribityl)lumazine + 2 H2O + Orthophosphate (R04457, EC 2.5.1.78). Catalysed by 6,7-dimethyl-8-ribityllumazine synthase: KD050_18080.
7) 6,7-Dimethyl-8-(D-ribityl)lumazine => Riboflavin. 2 6,7-Dimethyl-8-(D-ribityl)lumazine <=> Riboflavin + 5-Amino-6-(1-D-ribitylamino)uracil (R00066, EC 2.5.1.9). Catalysed by riboflavin synthase: ribE (KD050_18070).
8) Riboflavin => FMN. ATP + Riboflavin <=> ADP + FMN (R00549, EC 2.7.1.26). Catalysed by riboflavin kinase / FMN adenylyltransferase: ribF (KD050_17855).
9) FMN => FAD. ATP + FMN <=> Diphosphate + FAD (R00161, EC 2.7.7.2). Catalysed by riboflavin kinase / FMN adenylyltransferase: ribF.

## Heme biosynthesis, bacteria, glutamyl-tRNA => coproporphyrin III => heme (module M00926, complete in this genome)
1) L-Glutamyl-tRNA(Glu) => (S)-4-Amino-5-oxopentanoate. L-Glutamyl-tRNA(Glu) + NADPH + H+ <=> (S)-4-Amino-5-oxopentanoate + tRNA(Glu) + NADP+ (R04109, EC 1.2.1.70). Catalysed by glutamyl-tRNA reductase: KD050_02915.
2) (S)-4-Amino-5-oxopentanoate => 5-Aminolevulinate. 5-Aminolevulinate <=> (S)-4-Amino-5-oxopentanoate (R02272, EC 5.4.3.8). Catalysed by glutamate-1-semialdehyde 2,1-aminomutase: hemL (KD050_02890), KD050_06010.
3) 5-Aminolevulinate => Porphobilinogen. 2 5-Aminolevulinate <=> Porphobilinogen + 2 H2O (R00036, EC 4.2.1.24). Catalysed by porphobilinogen synthase: hemB (KD050_02895).
4) Porphobilinogen => Hydroxymethylbilane. 4 Porphobilinogen + H2O <=> Hydroxymethylbilane + 4 Ammonia (R00084, EC 2.5.1.61). Catalysed by hydroxymethylbilane synthase: hemC (KD050_02905).
5) Hydroxymethylbilane => Uroporphyrinogen III. Hydroxymethylbilane <=> Uroporphyrinogen III + H2O (R03165, EC 4.2.1.75). Catalysed by uroporphyrinogen-III synthase: KD050_02900.
6) Uroporphyrinogen III => Coproporphyrinogen III. Uroporphyrinogen III <=> Coproporphyrinogen III + 4 CO2 (R03197, EC 4.1.1.37). Catalysed by uroporphyrinogen decarboxylase: hemE (KD050_05525).
7) Coproporphyrinogen III => Coproporphyrin III. Coproporphyrinogen III + 3 Oxygen <=> Coproporphyrin III + 3 Hydrogen peroxide (R04178, EC 1.3.3.15). Catalysed by protoporphyrinogen/coproporphyrinogen III oxidase: KD050_07085.
8) Coproporphyrin III => Fe-coproporphyrin III. Fe-coproporphyrin III + 2 H+ <=> Coproporphyrin III + Fe2+ (R11329, EC 4.99.1.9). Catalysed by protoporphyrin/coproporphyrin ferrochelatase: hemH (KD050_05520).
9) Fe-coproporphyrin III => Heme. Fe-coproporphyrin III + 2 Hydrogen peroxide <=> Heme + 2 CO2 + 4 H2O (R11522, EC 1.3.98.5). Catalysed by hydrogen peroxide-dependent heme synthase: KD050_14205.

## Pyrimidine ribonucleotide biosynthesis, UMP => UDP/UTP,CDP/CTP (module M00052, complete in this genome)
1) UMP <=> UDP. ATP + UMP <=> ADP + UDP (R00158, EC 2.7.4.22). Catalysed by uridylate kinase: KD050_17780.
2) UDP <=> UTP. ATP + UDP <=> ADP + UTP (R00156, EC 2.7.4.6). Catalysed by nucleoside-diphosphate kinase: ndk (KD050_19405).
3) UTP => CTP. ATP + UTP + Ammonia <=> ADP + Orthophosphate + CTP (R00571, EC 6.3.4.2). Catalysed by CTP synthase: KD050_14390. Alternatively: ATP + UTP + L-Glutamine + H2O <=> ADP + Orthophosphate + CTP + L-Glutamate (R00573, EC 6.3.4.2). Catalysed by CTP synthase: KD050_14390.
4) CTP <=> CDP. ATP + CDP <=> ADP + CTP (R00570, EC 2.7.4.6). Catalysed by nucleoside-diphosphate kinase: ndk.

## Pantothenate biosynthesis, valine/L-aspartate => pantothenate (module M00119, complete in this genome)
1) L-Valine <=> 3-Methyl-2-oxobutanoic acid. L-Valine + 2-Oxoglutarate <=> 3-Methyl-2-oxobutanoic acid + L-Glutamate (R01214, EC 2.6.1.42). Catalysed by branched-chain amino acid aminotransferase: KD050_15810.
2) 3-Methyl-2-oxobutanoic acid => 2-Dehydropantoate. 5,10-Methylenetetrahydrofolate + 3-Methyl-2-oxobutanoic acid + H2O <=> Tetrahydrofolate + 2-Dehydropantoate (R01226, EC 2.1.2.11). Catalysed by 3-methyl-2-oxobutanoate hydroxymethyltransferase: panB (KD050_19520).
3) 2-Dehydropantoate => (R)-Pantoate. (R)-Pantoate + NADP+ <=> 2-Dehydropantoate + NADPH + H+ (R02472, EC 1.1.1.169). Catalysed by 2-dehydropantoate 2-reductase: KD050_10405, KD050_17115.
4) New starting compound: L-Aspartate => beta-Alanine. L-Aspartate <=> beta-Alanine + CO2 (R00489, EC 4.1.1.11). Catalysed by aspartate 1-decarboxylase: panD (KD050_19530).
5) (R)-Pantoate + beta-Alanine => Pantothenate. ATP + (R)-Pantoate + beta-Alanine <=> AMP + Diphosphate + Pantothenate (R02473, EC 6.3.2.1). Catalysed by pantoate--beta-alanine ligase: panC (KD050_19525).

## Coenzyme A biosynthesis, pantothenate => CoA (module M00120, complete in this genome)
1) Pantothenate => D-4'-Phosphopantothenate. ATP + Pantothenate <=> ADP + D-4'-Phosphopantothenate (R03018, EC 2.7.1.33). Catalysed by type III pantothenate kinase: KD050_11265; type II pantothenate kinase: coaW (KD050_20105).
2) D-4'-Phosphopantothenate => (R)-4'-Phosphopantothenoyl-L-cysteine. CTP + D-4'-Phosphopantothenate + L-Cysteine <=> CMP + Diphosphate + (R)-4'-Phosphopantothenoyl-L-cysteine (R04231, EC 6.3.2.5). Catalysed by phosphopantothenoylcysteine decarboxylase / phosphopantothenate---cysteine ligase: coaBC (KD050_17365).
3) (R)-4'-Phosphopantothenoyl-L-cysteine => Pantetheine 4'-phosphate. (R)-4'-Phosphopantothenoyl-L-cysteine <=> Pantetheine 4'-phosphate + CO2 (R03269, EC 4.1.1.36). Catalysed by phosphopantothenoylcysteine decarboxylase / phosphopantothenate---cysteine ligase: coaBC.
4) Pantetheine 4'-phosphate => Dephospho-CoA. ATP + Pantetheine 4'-phosphate <=> Diphosphate + Dephospho-CoA (R03035, EC 2.7.7.3). Catalysed by pantetheine-phosphate adenylyltransferase: coaD (KD050_17060).
5) Dephospho-CoA => CoA. ATP + Dephospho-CoA <=> ADP + CoA (R00130, EC 2.7.1.24). Catalysed by dephospho-CoA kinase: coaE (KD050_03255).

## Molybdenum cofactor biosynthesis, GTP => molybdenum cofactor (module M00880, complete in this genome)
1) GTP => (8S)-3',8-Cyclo-7,8-dihydroguanosine 5'-triphosphate. GTP + S-Adenosyl-L-methionine + Reduced acceptor <=> (8S)-3',8-Cyclo-7,8-dihydroguanosine 5'-triphosphate + 5'-Deoxyadenosine + L-Methionine + Acceptor (R09394, EC 4.1.99.22). Catalysed by GTP 3',8-cyclase: moaA (KD050_19940).
2) (8S)-3',8-Cyclo-7,8-dihydroguanosine 5'-triphosphate => Precursor Z. (8S)-3',8-Cyclo-7,8-dihydroguanosine 5'-triphosphate + H2O <=> Precursor Z + Diphosphate (R11372, EC 4.6.1.17). Catalysed by cyclic pyranopterin monophosphate synthase: moaC (KD050_19910).
3) Precursor Z => Molybdopterin. Precursor Z + 2 Thiocarboxy-[sulfur-carrier protein] <=> Molybdopterin + 2 Sulfur-carrier protein (R09395, EC 2.8.1.12). Catalysed by molybdopterin synthase catalytic subunit: KD050_19925.
4) Molybdopterin => Adenylated molybdopterin. ATP + Molybdopterin <=> Diphosphate + Adenylated molybdopterin (R09726, EC 2.7.7.75). Catalysed by molybdopterin adenylyltransferase: KD050_19905.
5) Adenylated molybdopterin => Molybdoenzyme molybdenum cofactor. Adenylated molybdopterin + Molybdate <=> Molybdoenzyme molybdenum cofactor + AMP + H2O (R09735, EC 2.10.1.1). Catalysed by molybdopterin molybdotransferase: KD050_19915.

## Adenine ribonucleotide biosynthesis, IMP => ADP,ATP (module M00049, complete in this genome)
1) IMP => N6-(1,2-Dicarboxyethyl)-AMP. GTP + IMP + L-Aspartate <=> GDP + Orthophosphate + N6-(1,2-Dicarboxyethyl)-AMP (R01135, EC 6.3.4.4). Catalysed by adenylosuccinate synthase: KD050_10765.
2) N6-(1,2-Dicarboxyethyl)-AMP => AMP. N6-(1,2-Dicarboxyethyl)-AMP <=> Fumarate + AMP (R01083, EC 4.3.2.2). Catalysed by adenylosuccinate lyase: purB (KD050_06920).
3) AMP => ADP. ATP + AMP <=> 2 ADP (R00127, EC 2.7.4.3). Catalysed by adenylate kinase: KD050_09810.
4) ADP => ATP. ATP + NDP <=> ADP + Nucleoside triphosphate (R00331, EC 2.7.4.6). Catalysed by nucleoside-diphosphate kinase: ndk.

## Lipoic acid biosynthesis, animals and bacteria, octanoyl-ACP => dihydrolipoyl-H => dihydrolipoyl-E2 (module M00883, complete in this genome)
1) Octanoyl-[acp] => [Glycine cleavage system H]-N6-octanoyl-L-lysine. Octanoyl-[acp] + Glycine cleavage system H <=> [Glycine cleavage system H]-N6-octanoyl-L-lysine + Acyl-carrier protein (R12428, EC 2.3.1.181). Catalysed by lipoyl(octanoyl) transferase: KD050_01955.
2) [Glycine cleavage system H]-N6-octanoyl-L-lysine => Dihydrolipoylprotein. [Glycine cleavage system H]-N6-octanoyl-L-lysine + [Fe-S] cluster scaffold protein carrying a [4Fe-4S]2+ cluster + 2 S-Adenosyl-L-methionine + 2 Reduced [2Fe-2S] ferredoxin + 8 H+ <=> Dihydrolipoylprotein + [Fe-S] cluster scaffold protein + 2 Hydrogen sulfide + 4 Fe2+ + 2 L-Methionine + 2 5'-Deoxyadenosine + 2 Oxidized [2Fe-2S] ferredoxin (R12424, EC 2.8.1.8). Catalysed by lipoyl synthase: lipA (KD050_04410).
3) Dihydrolipoylprotein => Enzyme N6-(dihydrolipoyl)lysine. Dihydrolipoylprotein + Lipoyl-carrier protein E2 <=> Glycine cleavage system H + Enzyme N6-(dihydrolipoyl)lysine (R12432, EC 2.3.1.204). Catalysed by lipoyl-[GcvH]:protein N-lipoyltransferase: KD050_14215.

## Heme biosynthesis, plants and bacteria, glutamate => heme (module M00121, partly present)
1) L-Glutamate => L-Glutamyl-tRNA(Glu). tRNA(Glu) + L-Glutamate + ATP <=> L-Glutamyl-tRNA(Glu) + Diphosphate + AMP (R05578, EC 6.1.1.24). Catalysed by nondiscriminating glutamyl-tRNA synthetase: KD050_10055.
2) L-Glutamyl-tRNA(Glu) => (S)-4-Amino-5-oxopentanoate. Reaction R04109 (KD050_02915), as in step 1 of module M00926.
3) (S)-4-Amino-5-oxopentanoate => 5-Aminolevulinate. Reaction R02272 (hemL, KD050_06010), as in step 2 of module M00926.
4) 5-Aminolevulinate => Porphobilinogen. Reaction R00036 (hemB), as in step 3 of module M00926.
5) Porphobilinogen => Hydroxymethylbilane. Reaction R00084 (hemC), as in step 4 of module M00926.
6) Hydroxymethylbilane => Uroporphyrinogen III. Reaction R03165 (KD050_02900), as in step 5 of module M00926.
7) Uroporphyrinogen III => Coproporphyrinogen III. Reaction R03197 (hemE), as in step 6 of module M00926.
8) Coproporphyrinogen III => Protoporphyrinogen IX. Coproporphyrinogen III + 2 S-Adenosyl-L-methionine <=> Protoporphyrinogen IX + 2 CO2 + 2 L-Methionine + 2 5'-Deoxyadenosine (R06895, EC 1.3.98.3). Catalysed by oxygen-independent coproporphyrinogen III oxidase: KD050_02355.
9) Protoporphyrinogen IX => Protoporphyrin. Protoporphyrinogen IX + 3 Oxygen <=> Protoporphyrin + 3 Hydrogen peroxide (R03222, EC 1.3.3.4). Catalysed by protoporphyrinogen/coproporphyrinogen III oxidase: KD050_07085.
10) Protoporphyrin => Heme. Protoporphyrin + Fe2+ <=> Heme + 2 H+ (R00310, EC 4.98.1.1). Catalysed by protoporphyrin/coproporphyrin ferrochelatase: hemH.

## Cobalamin biosynthesis, cobyrinate a,c-diamide => cobalamin (module M00122, partly present)
1) Cob(II)yrinate a,c diamide => Adenosyl cobyrinate a,c diamide. 2 ATP + 2 Cob(II)yrinate a,c diamide + [Reduced NADPH---hemoprotein reductase] <=> 2 Triphosphate + 2 Adenosyl cobyrinate a,c diamide + [Oxidized NADPH---hemoprotein reductase] (R12184, EC 2.5.1.17). Catalysed by cob(I)alamin adenosyltransferase: KD050_14335.
2) Adenosyl cobyrinate a,c diamide => Adenosyl cobyrinate hexaamide. Adenosyl cobyrinate a,c diamide + 4 L-Glutamine + 4 ATP + 4 H2O <=> Adenosyl cobyrinate hexaamide + 4 L-Glutamate + 4 Orthophosphate + 4 ADP (R05225, EC 6.3.5.10). Catalysed by adenosylcobyric acid synthase: KD050_14315.
3) Adenosyl cobyrinate hexaamide => Adenosyl cobinamide. ATP + Adenosyl cobyrinate hexaamide + (R)-1-Aminopropan-2-ol <=> ADP + Orthophosphate + Adenosyl cobinamide (R07302, EC 6.3.1.10). Catalysed by adenosylcobinamide-phosphate synthase: cobD (KD050_14300).
4) Adenosyl cobinamide => Adenosyl cobinamide phosphate. Adenosyl cobinamide + ATP <=> Adenosyl cobinamide phosphate + ADP (R05221, EC 2.7.1.156). Catalysed by adenosylcobinamide kinase / adenosylcobinamide-phosphate guanylyltransferase: KD050_14310. Alternatively: Adenosyl cobinamide + GTP <=> Adenosyl cobinamide phosphate + GDP (R06558, EC 2.7.1.156). Catalysed by adenosylcobinamide kinase / adenosylcobinamide-phosphate guanylyltransferase: KD050_14310.
* Alternative to steps 3-4: Adenosyl cobyrinate hexaamide => Adenosyl cobinamide phosphate. Adenosyl cobyrinate hexaamide + D-1-Aminopropan-2-ol O-phosphate + ATP <=> Adenosyl cobinamide phosphate + ADP + Orthophosphate (R06529, EC 6.3.1.10). Catalysed by adenosylcobinamide-phosphate synthase: cobD.
5) Adenosyl cobinamide phosphate => Adenosine-GDP-cobinamide. Adenosyl cobinamide phosphate + GTP <=> Adenosine-GDP-cobinamide + Diphosphate (R05222, EC 2.7.7.62). Catalysed by adenosylcobinamide kinase / adenosylcobinamide-phosphate guanylyltransferase: KD050_14310.
6) New starting compound: Dimethylbenzimidazole => N1-(5-Phospho-alpha-D-ribosyl)-5,6-dimethylbenzimidazole. Reaction R04148. No gene is listed for this step.
7) N1-(5-Phospho-alpha-D-ribosyl)-5,6-dimethylbenzimidazole => alpha-Ribazole. N1-(5-Phospho-alpha-D-ribosyl)-5,6-dimethylbenzimidazole + H2O <=> alpha-Ribazole + Orthophosphate (R04594, EC 3.1.3.73). Catalysed by alpha-ribazole phosphatase: KD050_14325.
8) Adenosine-GDP-cobinamide + alpha-Ribazole => Cobamide coenzyme. Cobamide coenzyme + GMP <=> Adenosine-GDP-cobinamide + alpha-Ribazole (R05223, EC 2.7.8.26). Catalysed by adenosylcobinamide-GDP ribazoletransferase: cobS (KD050_14320).

## Menaquinone biosynthesis, chorismate (+ polyprenyl-PP) => menaquinol (module M00116, partly present)
1) Chorismate <=> Isochorismate (R01717, EC 5.4.4.2). Catalysed by menaquinone-specific isochorismate synthase: KD050_04025.
2) Isochorismate => 2-Succinyl-5-enolpyruvyl-6-hydroxy-3-cyclohexene-1-carboxylate. Isochorismate + 2-Oxoglutarate <=> 2-Succinyl-5-enolpyruvyl-6-hydroxy-3-cyclohexene-1-carboxylate + CO2 (R08165, EC 2.2.1.9). Catalysed by 2-succinyl-5-enolpyruvyl-6-hydroxy-3-cyclohexene-1-carboxylate synthase: menD (KD050_04020).
3) 2-Succinyl-5-enolpyruvyl-6-hydroxy-3-cyclohexene-1-carboxylate => (1R,6R)-6-Hydroxy-2-succinylcyclohexa-2,4-diene-1-carboxylate. 2-Succinyl-5-enolpyruvyl-6-hydroxy-3-cyclohexene-1-carboxylate <=> (1R,6R)-6-Hydroxy-2-succinylcyclohexa-2,4-diene-1-carboxylate + Pyruvate (R08166, EC 4.2.99.20). Catalysed by 2-succinyl-6-hydroxy-2,4-cyclohexadiene-1-carboxylate synthase: menH (KD050_04015).
4) (1R,6R)-6-Hydroxy-2-succinylcyclohexa-2,4-diene-1-carboxylate => 2-Succinylbenzoate. 2-Succinylbenzoate + H2O <=> (1R,6R)-6-Hydroxy-2-succinylcyclohexa-2,4-diene-1-carboxylate (R04031, EC 4.2.1.113). Catalysed by o-succinylbenzoate synthase: menC (KD050_15855).
5) 2-Succinylbenzoate => 2-Succinylbenzoyl-CoA. ATP + 2-Succinylbenzoate + CoA <=> AMP + Diphosphate + 2-Succinylbenzoyl-CoA (R04030, EC 6.2.1.26). Catalysed by o-succinylbenzoate---CoA ligase: KD050_04005.
6) 2-Succinylbenzoyl-CoA => 1,4-Dihydroxy-2-naphthoyl-CoA. 2-Succinylbenzoyl-CoA <=> 1,4-Dihydroxy-2-naphthoyl-CoA + H2O (R07263, EC 4.1.3.36). Catalysed by naphthoate synthase: menB (KD050_04010).
7) 1,4-Dihydroxy-2-naphthoyl-CoA => 1,4-Dihydroxy-2-naphthoate. Reaction R07262. No gene is listed for this step.
8) 1,4-Dihydroxy-2-naphthoate + all-trans-Polyprenyl diphosphate => Demethylmenaquinol. all-trans-Polyprenyl diphosphate + 1,4-Dihydroxy-2-naphthoate <=> Demethylmenaquinol + Diphosphate + CO2 (R10757, EC 2.5.1.74). Catalysed by 1,4-dihydroxy-2-naphthoate polyprenyltransferase: KD050_04030.
9) Demethylmenaquinol => Menaquinol. Demethylmenaquinol + S-Adenosyl-L-methionine <=> Menaquinol + S-Adenosyl-L-homocysteine (R09736, EC 2.1.1.163). Catalysed by demethylmenaquinone methyltransferase / 2-methoxy-6-polyprenyl-1,4-benzoquinol methylase: KD050_19395.

## Pimeloyl-ACP biosynthesis, BioC-BioH pathway, malonyl-ACP => pimeloyl-ACP (module M00572, partly present)
1) Malonyl-[acyl-carrier protein] => Malonyl-[acp] methyl ester. Reaction R09543. No gene is listed for this step.
2) Malonyl-[acp] methyl ester => 3-Ketoglutaryl-[acp] methyl ester. Malonyl-[acp] methyl ester + Malonyl-[acyl-carrier protein] <=> 3-Ketoglutaryl-[acp] methyl ester + CO2 + Acyl-carrier protein (R10115, EC 2.3.1.179). Catalysed by 3-oxoacyl-[acyl-carrier-protein] synthase II: fabF (KD050_13220), fabF (KD050_16360).
3) 3-Ketoglutaryl-[acp] methyl ester => 3-Hydroxyglutaryl-[acp] methyl ester. 3-Ketoglutaryl-[acp] methyl ester + NADPH + H+ <=> 3-Hydroxyglutaryl-[acp] methyl ester + NADP+ (R10116, EC 1.1.1.100). Catalysed by 3-oxoacyl-[acyl-carrier protein] reductase: fabG (KD050_00575), KD050_00805, KD050_04760, KD050_04950, KD050_16170, fabG (KD050_17465), KD050_17945, KD050_18095.
4) 3-Hydroxyglutaryl-[acp] methyl ester => Enoylglutaryl-[acp] methyl ester. 3-Hydroxyglutaryl-[acp] methyl ester <=> Enoylglutaryl-[acp] methyl ester + H2O (R10117, EC 4.2.1.59). Catalysed by 3-hydroxyacyl-[acyl-carrier-protein] dehydratase: fabZ (KD050_14590), fabZ (KD050_18305).
5) Enoylglutaryl-[acp] methyl ester => Glutaryl-[acp] methyl ester. Enoylglutaryl-[acp] methyl ester + NADPH + H+ <=> Glutaryl-[acp] methyl ester + NADP+ (R10118, EC 1.3.1.10). Catalysed by enoyl-[acyl-carrier protein] reductase I: fabI (KD050_09135).
6) Glutaryl-[acp] methyl ester => 3-Ketopimeloyl-[acp] methyl ester. Glutaryl-[acp] methyl ester + Malonyl-[acyl-carrier protein] <=> 3-Ketopimeloyl-[acp] methyl ester + CO2 + Acyl-carrier protein (R10119, EC 2.3.1.179). Catalysed by 3-oxoacyl-[acyl-carrier-protein] synthase II: fabF.
7) 3-Ketopimeloyl-[acp] methyl ester => 3-Hydroxypimeloyl-[acp] methyl ester. 3-Ketopimeloyl-[acp] methyl ester + NADPH + H+ <=> 3-Hydroxypimeloyl-[acp] methyl ester + NADP+ (R10120, EC 1.1.1.100). Catalysed by 3-oxoacyl-[acyl-carrier protein] reductase: fabG, KD050_00805, KD050_04760, KD050_04950, KD050_16170, KD050_17945, KD050_18095.
8) 3-Hydroxypimeloyl-[acp] methyl ester => Enoylpimeloyl-[acp] methyl ester. 3-Hydroxypimeloyl-[acp] methyl ester <=> Enoylpimeloyl-[acp] methyl ester + H2O (R10121, EC 4.2.1.59). Catalysed by 3-hydroxyacyl-[acyl-carrier-protein] dehydratase: fabZ.
9) Enoylpimeloyl-[acp] methyl ester => Pimeloyl-[acyl-carrier protein] methyl ester. Enoylpimeloyl-[acp] methyl ester + NADPH + H+ <=> Pimeloyl-[acyl-carrier protein] methyl ester + NADP+ (R10122, EC 1.3.1.10). Catalysed by enoyl-[acyl-carrier protein] reductase I: fabI.
10) Pimeloyl-[acyl-carrier protein] methyl ester => Pimeloyl-[acyl-carrier protein]. Reaction R09725. No gene is listed for this step.

## Tetrahydrofolate biosynthesis, mediated by ribA and trpF, GTP => THF (module M00840, partly present)
1) GTP => 2,5-Diamino-6-(5-phospho-D-ribosylamino)pyrimidin-4(3H)-one. Reaction R00425 (KD050_02885, ribB), as in step 1 of module M00125.
2) 2,5-Diamino-6-(5-phospho-D-ribosylamino)pyrimidin-4(3H)-one => Dihydroneopterin phosphate. Reaction R11072. No gene is listed for this step.
3) Dihydroneopterin phosphate => 7,8-Dihydroneopterin. Reaction R04621. No gene is listed for this step.
4) 7,8-Dihydroneopterin => 6-(Hydroxymethyl)-7,8-dihydropterin. 7,8-Dihydroneopterin <=> Glycolaldehyde + 6-(Hydroxymethyl)-7,8-dihydropterin (R03504, EC 4.1.2.25). Catalysed by 7,8-dihydroneopterin aldolase/epimerase/oxygenase: folB (KD050_11315).
5) 6-(Hydroxymethyl)-7,8-dihydropterin => 6-Hydroxymethyl-7,8-dihydropterin diphosphate. ATP + 6-(Hydroxymethyl)-7,8-dihydropterin <=> AMP + 6-Hydroxymethyl-7,8-dihydropterin diphosphate (R03503, EC 2.7.6.3). Catalysed by 2-amino-4-hydroxy-6-hydroxymethyldihydropteridine diphosphokinase: folK (KD050_11320).
6) From the product of step 4: 6-(Hydroxymethyl)-7,8-dihydropterin => Dihydropteroate. 6-(Hydroxymethyl)-7,8-dihydropterin + 4-Aminobenzoate <=> Dihydropteroate + H2O (R03066, EC 2.5.1.15). Catalysed by dihydropteroate synthase: folP (KD050_11310).
7) From the product of step 5: 6-Hydroxymethyl-7,8-dihydropterin diphosphate => Dihydropteroate. 6-Hydroxymethyl-7,8-dihydropterin diphosphate + 4-Aminobenzoate <=> Diphosphate + Dihydropteroate (R03067, EC 2.5.1.15). Catalysed by dihydropteroate synthase: folP.
8) Dihydropteroate => Dihydrofolate. ATP + Dihydropteroate + L-Glutamate <=> ADP + Orthophosphate + Dihydrofolate (R02237, EC 6.3.2.12, 6.3.2.17). Catalysed by dihydrofolate synthase / folylpolyglutamate synthase: KD050_02850.
9) Dihydrofolate <=> Tetrahydrofolate. Tetrahydrofolate + NAD+ <=> Dihydrofolate + NADH + H+ (R00936, EC 1.5.1.3). Catalysed by dihydrofolate reductase: KD050_20290. Alternatively: Tetrahydrofolate + NADP+ <=> Dihydrofolate + NADPH + H+ (R00939, EC 1.5.1.3). Catalysed by dihydrofolate reductase: KD050_20290.

## De novo pyrimidine biosynthesis, glutamine (+ PRPP) => UMP (module M00051, partly present)
1) L-Glutamine => Carbamoyl phosphate. 2 ATP + L-Glutamine + HCO3- + H2O <=> 2 ADP + Orthophosphate + L-Glutamate + Carbamoyl phosphate (R00575, EC 6.3.5.5). Catalysed by carbamoyl-phosphate synthase large subunit: carB (KD050_17290); carbamoyl-phosphate synthase small subunit: KD050_17285.
2) Carbamoyl phosphate => N-Carbamoyl-L-aspartate. Carbamoyl phosphate + L-Aspartate <=> Orthophosphate + N-Carbamoyl-L-aspartate (R01397, EC 2.1.3.2). Catalysed by aspartate carbamoyltransferase catalytic subunit: KD050_17275.
3) N-Carbamoyl-L-aspartate => (S)-Dihydroorotate. (S)-Dihydroorotate + H2O <=> N-Carbamoyl-L-aspartate (R01993, EC 3.5.2.3). Catalysed by dihydroorotase: KD050_17280.
4) (S)-Dihydroorotate => Orotate. (S)-Dihydroorotate + NAD+ <=> Orotate + H+ + NADH (R01869, EC 1.3.1.14). Catalysed by dihydroorotate dehydrogenase (NAD+) catalytic subunit: KD050_17300.
5) Orotate + 5-Phospho-alpha-D-ribose 1-diphosphate => Orotidine 5'-phosphate. Orotidine 5'-phosphate + Diphosphate <=> Orotate + 5-Phospho-alpha-D-ribose 1-diphosphate (R01870, EC 2.4.2.10). Catalysed by orotate phosphoribosyltransferase: KD050_17310.
6) Orotidine 5'-phosphate => UMP. Orotidine 5'-phosphate <=> UMP + CO2 (R00965, EC 4.1.1.23). Catalysed by orotidine-5'-phosphate decarboxylase: pyrF (KD050_17305).

## NAD biosynthesis, tryptophan => quinolinate => NAD (module M00912, partly present)
1) L-Tryptophan => L-Formylkynurenine. L-Tryptophan + Oxygen <=> L-Formylkynurenine (R00678, EC 1.13.11.11). Catalysed by tryptophan 2,3-dioxygenase: kynA (KD050_07115).
2) L-Formylkynurenine => L-Kynurenine. L-Formylkynurenine + H2O <=> Formate + L-Kynurenine (R01959, EC 3.5.1.9). Catalysed by arylformamidase: kynB (KD050_07110).
3) L-Kynurenine => 3-Hydroxy-L-kynurenine. Reaction R01960. No gene is listed for this step.
4) 3-Hydroxy-L-kynurenine => 3-Hydroxyanthranilate. 3-Hydroxy-L-kynurenine + H2O <=> 3-Hydroxyanthranilate + L-Alanine (R02668, EC 3.7.1.3). Catalysed by kynureninase: kynU (KD050_07120).
5) 3-Hydroxyanthranilate => 2-Amino-3-carboxymuconate semialdehyde. Reaction R02665. No gene is listed for this step.
6) 2-Amino-3-carboxymuconate semialdehyde => Quinolinate. Quinolinate + H2O <=> 2-Amino-3-carboxymuconate semialdehyde (R04293). Non-enzymatic.
7) Quinolinate => Nicotinate D-ribonucleotide. Reaction R03348. No gene is listed for this step.
8) Nicotinate D-ribonucleotide => Deamino-NAD+. ATP + Nicotinate D-ribonucleotide <=> Diphosphate + Deamino-NAD+ (R03005, EC 2.7.7.18). Catalysed by nicotinate-nucleotide adenylyltransferase: KD050_02435, nadD (KD050_12755).
9) Deamino-NAD+ => NAD+. ATP + Deamino-NAD+ + Ammonia <=> AMP + Diphosphate + NAD+ (R00189, EC 6.3.1.5). Catalysed by NAD+ synthase: nadE (KD050_07000).

## C1-unit interconversion, prokaryotes (module M00140, partly present)
1) Tetrahydrofolate => 5,10-Methylenetetrahydrofolate. 5,10-Methylenetetrahydrofolate + Glycine + H2O <=> Tetrahydrofolate + L-Serine (R00945, EC 2.1.2.1). Catalysed by glycine hydroxymethyltransferase: KD050_14485.
2) 5,10-Methylenetetrahydrofolate <=> 5,10-Methenyltetrahydrofolate. 5,10-Methylenetetrahydrofolate + NADP+ <=> 5,10-Methenyltetrahydrofolate + NADPH (R01220, EC 1.5.1.5). Catalysed by methylenetetrahydrofolate dehydrogenase (NADP+) / methenyltetrahydrofolate cyclohydrolase: folD (KD050_01885).
3) 5,10-Methenyltetrahydrofolate <=> 10-Formyltetrahydrofolate. 5,10-Methenyltetrahydrofolate + H2O <=> 10-Formyltetrahydrofolate + H+ (R01655, EC 3.5.4.9). Catalysed by methylenetetrahydrofolate dehydrogenase (NADP+) / methenyltetrahydrofolate cyclohydrolase: folD.
4) 10-Formyltetrahydrofolate => Tetrahydrofolate. Reaction R00943. No gene is listed for this step.

## Biotin biosynthesis, pimeloyl-ACP/CoA => biotin (module M00123, partly present)
1) Pimeloyl-[acyl-carrier protein] => 8-Amino-7-oxononanoate. Reaction R10124. No gene is listed for this step.
2) New starting compound: Pimeloyl-CoA => 8-Amino-7-oxononanoate. Reaction R03210. No gene is listed for this step.
3) 8-Amino-7-oxononanoate => 7,8-Diaminononanoate. S-Adenosyl-L-methionine + 8-Amino-7-oxononanoate <=> S-Adenosyl-4-methylthio-2-oxobutanoate + 7,8-Diaminononanoate (R03231, EC 2.6.1.62). Catalysed by adenosylmethionine---8-amino-7-oxononanoate aminotransferase: bioA (KD050_18410).
4) 7,8-Diaminononanoate => Dethiobiotin. ATP + 7,8-Diaminononanoate + CO2 <=> ADP + Orthophosphate + Dethiobiotin (R03182, EC 6.3.3.3). Catalysed by dethiobiotin synthetase: bioD (KD050_18415).
5) Dethiobiotin => Biotin. Dethiobiotin + Sulfur donor + 2 S-Adenosyl-L-methionine + 2 e- + 2 H+ <=> Biotin + 2 L-Methionine + 2 5'-Deoxyadenosine (R01078, EC 2.8.1.6). Catalysed by biotin synthase: bioB (KD050_18400).

## Further reactions
* Adenylyl-[sulfur-carrier protein] => Thiocarboxy-[sulfur-carrier protein]. [Enzyme]-S-sulfanylcysteine + Adenylyl-[sulfur-carrier protein] + Reduced acceptor <=> AMP + Thiocarboxy-[sulfur-carrier protein] + [Enzyme]-cysteine + Acceptor (R07461, EC 2.8.1.4). Catalysed by tRNA uracil 4-sulfurtransferase: thiI (KD050_03460).
* 4-Amino-2-methyl-5-(phosphooxymethyl)pyrimidine => 4-Amino-5-hydroxymethyl-2-methylpyrimidine diphosphate. ATP + 4-Amino-2-methyl-5-(phosphooxymethyl)pyrimidine <=> ADP + 4-Amino-5-hydroxymethyl-2-methylpyrimidine diphosphate (R04509, EC 2.7.4.7). Catalysed by hydroxymethylpyrimidine/phosphomethylpyrimidine kinase: thiD (KD050_21015).
* 4-Amino-5-hydroxymethyl-2-methylpyrimidine diphosphate + 2-(2-Carboxy-4-methylthiazol-5-yl)ethyl phosphate => Thiamin monophosphate. 4-Amino-5-hydroxymethyl-2-methylpyrimidine diphosphate + 2-(2-Carboxy-4-methylthiazol-5-yl)ethyl phosphate <=> Thiamin monophosphate + Diphosphate + CO2 (R10712, EC 2.5.1.3). Catalysed by thiamine-phosphate pyrophosphorylase: KD050_21020.
* 2-Methoxy-6-all-trans-polyprenyl-1,4-benzoquinol => 5-Methoxy-2-methyl-3-(all-trans-polyprenyl)benzene-1,4-diol. S-Adenosyl-L-methionine + 2-Methoxy-6-all-trans-polyprenyl-1,4-benzoquinol <=> S-Adenosyl-L-homocysteine + 5-Methoxy-2-methyl-3-(all-trans-polyprenyl)benzene-1,4-diol (R09737, EC 2.1.1.201). Catalysed by demethylmenaquinone methyltransferase / 2-methoxy-6-polyprenyl-1,4-benzoquinol methylase: KD050_19395.
* D-Glucose 1-phosphate => UDP-glucose. UTP + D-Glucose 1-phosphate <=> Diphosphate + UDP-glucose (R00289, EC 2.7.7.9). Catalysed by UTP--glucose-1-phosphate uridylyltransferase: galU (KD050_14865), galU (KD050_14940).
* 2-Oxo-3-hydroxy-4-phosphobutanoate <=> O-Phospho-4-hydroxy-L-threonine. O-Phospho-4-hydroxy-L-threonine + 2-Oxoglutarate <=> 2-Oxo-3-hydroxy-4-phosphobutanoate + L-Glutamate (R05085, EC 2.6.1.52). Catalysed by phosphoserine aminotransferase: serC (KD050_00720).
* Thiamine => Thiamin diphosphate. ATP + Thiamine <=> AMP + Thiamin diphosphate (R00619, EC 2.7.6.2). Catalysed by thiamine pyrophosphokinase: KD050_17410.
* 8-Amino-7-(carboxyamino)nonanoate => Dethiobiotin. 8-Amino-7-(carboxyamino)nonanoate + ATP <=> Dethiobiotin + ADP + Orthophosphate (R12934, EC 6.3.3.3). Catalysed by dethiobiotin synthetase: bioD.
* [Lipoyl-carrier protein E2]-N6-octanoyl-L-lysine => Enzyme N6-(dihydrolipoyl)lysine. [Lipoyl-carrier protein E2]-N6-octanoyl-L-lysine + [Fe-S] cluster scaffold protein carrying a [4Fe-4S]2+ cluster + 2 S-Adenosyl-L-methionine + 2 Reduced [2Fe-2S] ferredoxin + 8 H+ <=> Enzyme N6-(dihydrolipoyl)lysine + [Fe-S] cluster scaffold protein + 2 Hydrogen sulfide + 4 Fe2+ + 2 L-Methionine + 2 5'-Deoxyadenosine + 2 Oxidized [2Fe-2S] ferredoxin (R12423, EC 2.8.1.8). Catalysed by lipoyl synthase: lipA.
* Fe-coproporphyrin III => Heme. Fe-coproporphyrin III + 2 S-Adenosyl-L-methionine <=> Heme + 2 CO2 + 2 5'-Deoxyadenosine + 2 L-Methionine (R12002, EC 1.3.98.6). Catalysed by AdoMet-dependent heme synthase: KD050_06460.
* D-Ribose 5-phosphate + D-Glyceraldehyde 3-phosphate + L-Glutamine => Pyridoxal phosphate. D-Ribose 5-phosphate + D-Glyceraldehyde 3-phosphate + L-Glutamine <=> Pyridoxal phosphate + L-Glutamate + 3 H2O + Orthophosphate (R10089, EC 4.3.3.6). Catalysed by pyridoxal 5'-phosphate synthase pdxS subunit: pdxS (KD050_10950); pyridoxal 5'-phosphate synthase pdxT subunit: pdxT (KD050_10955).
* 4-Amino-4-deoxychorismate => 4-Aminobenzoate. 4-Amino-4-deoxychorismate <=> 4-Aminobenzoate + Pyruvate (R05553, EC 4.1.3.38). Catalysed by 4-amino-4-deoxychorismate lyase: pabC (KD050_11305).
* Phylloquinone => Phylloquinol. Phylloquinone + NADH + H+ <=> Phylloquinol + NAD+ (R03816, EC 1.6.5.2). Catalysed by NAD(P)H dehydrogenase (quinone): KD050_07845.
* Heme => Heme O. Heme + H2O + trans,trans-Farnesyl diphosphate <=> Heme O + Diphosphate (R07411, EC 2.5.1.141). Catalysed by heme o synthase: KD050_16965.
* Heme O => Heme A. Heme O + H2O + 2 Acceptor <=> Heme A + 2 Reduced acceptor (R07412, EC 1.17.99.9). Catalysed by heme a synthase: KD050_16960.
* GTP => 7,8-Dihydroneopterin 3'-triphosphate. GTP + H2O <=> 7,8-Dihydroneopterin 3'-triphosphate + Formate (R00424, EC 3.5.4.16). Catalysed by GTP cyclohydrolase IA: folE (KD050_19380).
* 4-Methyl-5-(2-phosphooxyethyl)thiazole + 4-Amino-5-hydroxymethyl-2-methylpyrimidine diphosphate => Thiamin monophosphate. 4-Amino-5-hydroxymethyl-2-methylpyrimidine diphosphate + 4-Methyl-5-(2-phosphooxyethyl)thiazole <=> Diphosphate + Thiamin monophosphate (R03223, EC 2.5.1.3). Catalysed by thiamine-phosphate pyrophosphorylase: KD050_21020.
* Menaquinone => Menaquinol. Menaquinone + H+ + NADH <=> Menaquinol + NAD+ (R02964, EC 1.6.5.2). Catalysed by NAD(P)H dehydrogenase (quinone): KD050_07845.
* NAD+ => NADP+. ATP + NAD+ <=> ADP + NADP+ (R00104, EC 2.7.1.23). Catalysed by NAD+ kinase: KD050_03440, KD050_16480.
* Dihydrofolate <=> Folate. Dihydrofolate + NAD+ <=> Folate + NADH + H+ (R02235, EC 1.5.1.3). Catalysed by dihydrofolate reductase: KD050_20290.
* Folate => Tetrahydrofolate. Tetrahydrofolate + 2 NAD+ <=> Folate + 2 NADH + 2 H+ (R00937, EC 1.5.1.3). Catalysed by dihydrofolate reductase: KD050_20290.
* Tetrahydrofolate <=> THF-L-glutamate. ATP + Tetrahydrofolate + L-Glutamate <=> ADP + Orthophosphate + THF-L-glutamate (R00942, EC 6.3.2.17). Catalysed by dihydrofolate synthase / folylpolyglutamate synthase: KD050_02850.
* Folate => Tetrahydrofolate. Tetrahydrofolate + 2 NADP+ <=> Folate + 2 NADPH + 2 H+ (R00940, EC 1.5.1.3). Catalysed by dihydrofolate reductase: KD050_20290.
* Dihydrofolate <=> Folate. Dihydrofolate + NADP+ <=> Folate + NADPH + H+ (R02236, EC 1.5.1.3). Catalysed by dihydrofolate reductase: KD050_20290.
* Thiamine => 5-(2-Hydroxyethyl)-4-methylthiazole + 4-Amino-5-hydroxymethyl-2-methylpyrimidine. Thiamine + H2O <=> 4-Amino-5-hydroxymethyl-2-methylpyrimidine + 5-(2-Hydroxyethyl)-4-methylthiazole + H+ (R02133, EC 3.5.99.2). Catalysed by thiaminase (transcriptional activator TenA): tenA (KD050_21005).
* 4-Amino-5-hydroxymethyl-2-methylpyrimidine => 4-Amino-2-methyl-5-(phosphooxymethyl)pyrimidine. ATP + 4-Amino-5-hydroxymethyl-2-methylpyrimidine <=> ADP + 4-Amino-2-methyl-5-(phosphooxymethyl)pyrimidine (R03471, EC 2.7.1.49). Catalysed by hydroxymethylpyrimidine/phosphomethylpyrimidine kinase: thiD.
* 5-(2-Hydroxyethyl)-4-methylthiazole => 4-Methyl-5-(2-phosphooxyethyl)thiazole. ATP + 5-(2-Hydroxyethyl)-4-methylthiazole <=> ADP + 4-Methyl-5-(2-phosphooxyethyl)thiazole (R04448, EC 2.7.1.50). Catalysed by hydroxyethylthiazole kinase: thiM (KD050_21010).
* Enzyme N6-(dihydrolipoyl)lysine <=> Enzyme N6-(lipoyl)lysine. Enzyme N6-(dihydrolipoyl)lysine + NAD+ <=> Enzyme N6-(lipoyl)lysine + NADH + H+ (R07618, EC 1.8.1.4). Catalysed by dihydrolipoyl dehydrogenase: lpdA (KD050_01810), lpdA (KD050_16860).
* Pyridoxal <=> Pyridoxal phosphate. ATP + Pyridoxal <=> ADP + Pyridoxal phosphate (R00174, EC 2.7.1.35). Catalysed by pyridoxine kinase: thiD (KD050_14165).
* L-Methionine => S-Adenosyl-L-methionine. Orthophosphate + Diphosphate + S-Adenosyl-L-methionine <=> ATP + L-Methionine + H2O (R00177, EC 2.5.1.6). Catalysed by S-adenosylmethionine synthetase: metK (KD050_03920).
* Nicotinate => Nicotinate D-ribonucleotide. Nicotinate D-ribonucleotide + Diphosphate + ADP + Orthophosphate <=> Nicotinate + 5-Phospho-alpha-D-ribose 1-diphosphate + ATP + H2O + H+ (R01724, EC 6.3.4.21). Catalysed by nicotinate phosphoribosyltransferase: KD050_07005, KD050_12750.
* Cob(I)alamin => Cobamide coenzyme. ATP + Cob(I)alamin <=> Triphosphate + Cobamide coenzyme (R01492, EC 2.5.1.17). Catalysed by cob(I)alamin adenosyltransferase: KD050_14335.
* Pyridoxine <=> Pyridoxine phosphate. ATP + Pyridoxine <=> ADP + Pyridoxine phosphate (R01909, EC 2.7.1.35). Catalysed by pyridoxine kinase: thiD.
* L-Cysteine => [Enzyme]-S-sulfanylcysteine. [Enzyme]-cysteine + L-Cysteine <=> [Enzyme]-S-sulfanylcysteine + L-Alanine (R07460, EC 2.8.1.7). Catalysed by cysteine desulfurase: KD050_02550, KD050_03465.
* Octanoic acid => [Lipoyl-carrier protein E2]-N6-octanoyl-L-lysine. ATP + Octanoic acid + Lipoyl-carrier protein E2 <=> [Lipoyl-carrier protein E2]-N6-octanoyl-L-lysine + AMP + Diphosphate (R12429, EC 6.3.1.20). Catalysed by lipoate---protein ligase: KD050_05445.
* 7,8-Dihydrobiopterin => Tetrahydrobiopterin. Tetrahydrobiopterin + NADP+ <=> 7,8-Dihydrobiopterin + NADPH + H+ (R11765, EC 1.5.1.3). Catalysed by dihydrofolate reductase: KD050_20290.
* THF-polyglutamate <=> THF-polyglutamate. ATP + THF-polyglutamate(n) + L-Glutamate <=> ADP + Orthophosphate + THF-polyglutamate(n+1) (R04241, EC 6.3.2.17). Catalysed by dihydrofolate synthase / folylpolyglutamate synthase: KD050_02850.

## Modules complete in this genome
* Riboflavin biosynthesis, plants and bacteria, GTP => riboflavin/FMN/FAD (M00125)
* Adenine ribonucleotide biosynthesis, IMP => ADP,ATP (M00049)
* Pyrimidine ribonucleotide biosynthesis, UMP => UDP/UTP,CDP/CTP (M00052)
* Pantothenate biosynthesis, valine/L-aspartate => pantothenate (M00119)
* Coenzyme A biosynthesis, pantothenate => CoA (M00120)
* Lipoic acid biosynthesis, animals and bacteria, octanoyl-ACP => dihydrolipoyl-H => dihydrolipoyl-E2 (M00883)
* Molybdenum cofactor biosynthesis, GTP => molybdenum cofactor (M00880)
* Heme biosynthesis, bacteria, glutamyl-tRNA => coproporphyrin III => heme (M00926)
* Pyridoxal phosphate biosynthesis, R5P + glyceraldehyde-3P + glutamine => pyridoxal-P (M00916)
